Published model iRC1080: TCA cycle;Pyruvate metabolism;Carbon fixation
Organism: an organism that the file does not name
1 reaction and 1 gene.
The model file names no subsystems; reactions are grouped by the subsystem or pathway that their identifiers have in BiGG, VMH, KEGG or MetaCyc, so a group may be only a fragment of its pathway.

- ATP + Oxaloacetate → ADP + CO2 + Phosphoenolpyruvate in the mitochondria. phosphoenolpyruvate carboxykinase, mitochondria (EC 4.1.1.49), encoded by CRv4_Au5.s2.g9626.t1 [CRv4_Au5_DOT_s2_DOT_g9626_DOT_t1] or CRv4_Au5.s2.g9626.t1 [CRv4_Au5_DOT_s2_DOT_g9626_DOT_t1].